One subsystem of Pichia pastoris genome-scale metabolic model (pkocabas80/iPichia2), a genome-scale metabolic model of Komagataella pastoris: 6 reactions and 4 genes.

- nad+ + l-sorbitol → h+ + nadh + l-sorbose in the cytosol. L-sorbitol dehydrogenase (L-sorbose-producing) (EC 1.1.1.14), encoded by COBRAProtein114 [PAS_chr1-1_0490].
- h+ + d-glucose + nadph → nadp + d-sorbitol in the cytosol. D-sorbitol reductase (EC 1.1.1.21), encoded by COBRAProtein733 [PAS_chr3_0744].
- nad+ + d-sorbitol → h+ + nadh + d-fructose in the cytosol. D-sorbitol dehydrogenase (D-fructose producing) (EC 1.1.1.14), encoded by COBRAProtein114 [PAS_chr1-1_0490].
- h2o + (r)-s-lactoylglutathione → h+ + reduced glutathione + d-lactate in the mitochondria. hydroxyacylglutathione hydrolase, mitochondrial (EC 3.1.2.6), encoded by COBRAProtein743 [PAS_chr3_0783].
- nad+ + bdoh ⇌ h+ + nadh + (r)-acetoin in the cytosol. (R,R)-butanediol dehydrogenase (EC 1.1.1.4), encoded by COBRAProtein114 [PAS_chr1-1_0490].
- 2 acetaldehyde → (r)-acetoin in the cytosol. Acetaldehyde condensation, encoded by COBRAProtein609 [PAS_chr3_0188].

Genes: COBRAProtein114, COBRAProtein733, COBRAProtein743, COBRAProtein609

Subsystem: Alternate Carbon Metabolism